Path2Models BMID000000141246: Thiamine metabolism
Organism: Plasmodium falciparum (isolate HB3)
4 reactions and 4 genes.
The model assigns no subsystems; reactions are grouped by the KEGG pathway of their KEGG reaction, so a group may be only a fragment of its pathway. Arrows are two-way because the pipeline did not curate directions.

- L-cysteine zwitterion + [Enzyme]-cysteine <=> L-alanine zwitterion + [Enzyme]-S-sulfanylcysteine in the intracellular. L-cysteine:[ThiI] sulfurtransferase (EC 2.8.1.7), encoded by PFHG_02181.
- H(+) + ADP + 4-methyl-5-(2-phosphonatooxyethyl)thiazole(2-) <=> ATP + 5-(2-hydroxyethyl)-4-methylthiazole in the intracellular. ATP:4-methyl-5-(2-hydroxyethyl)-thiazole 2-phosphotransferase (EC 2.7.1.50), encoded by PFHG_03975.
- H(+) + 2-Methyl-4-amino-5-hydroxymethylpyrimidine diphosphate + 4-methyl-5-(2-phosphonatooxyethyl)thiazole(2-) <=> diphosphate(3-) + thiamine(1+) monophosphate(2-) in the intracellular. 2-methyl-4-amino-5-hydroxymethylpyrimidine-diphosphate:4-methyl-5-(2-phosphoethyl)-thiazole 2-methyl-4-aminopyridine-5-methenyltransferase (EC 2.5.1.3), encoded by PFHG_00559.
- H(+) + pyruvate + D-glyceraldehyde 3-phosphate <=> CO(2) + 1-deoxy-D-xylulose 5-phosphate(2-) in the intracellular. 1-Deoxy-D-xylulose-5-phosphate pyruvate-lyase (carboxylating) (EC 2.2.1.7), encoded by PFHG_02940.